MetaCyc:S-adenosyl-L-methionine salvage II in Arabidopsis thaliana
Subsystem of Model Exported from COBRA Toolbox (emilpaulitz/PCM), a genome-scale metabolic model of Arabidopsis thaliana. It holds 3 reactions and 5 genes.

1. S-adenosyl-L-homocysteine hydrolase (R00192), EC 3.13.2.1
   H2O, water + Adenosylhomocysteine => Homocysteine + Adenosine  (chloroplast)
   Genes: Potri.001G320500 or Potri.017G059400
   Note: Evidence and GPR from Uniprot or BRENDA

2. 5-Methyltetrahydropteroyltri-L-glutamate:L-homocysteine S-methyltransferase (R04405), EC 2.1.1.14
   Homocysteine + 5-Methyltetrahydropteroyltri-L-glutamate => L-Methionine + Tetrahydropteroyltri-L-glutamate  (chloroplast)
   Genes: lcl_NC_052399.1_prot_XP_008789650.2_3100

3. ATP:L-methionine S-adenosyltransferase (R00177), EC 2.5.1.6
   H2O, water + Adenosine 5-triphosphate + L-Methionine => Orthophosphate + Diphosphate, Pyrophosphate + S-Adenosylmethionine  (chloroplast)
   Genes: GRMZM2G120302_T02.CDS or GRMZM2G120302_T01.CDS
   Note: Evidence and GPR from Uniprot or BRENDA